One subsystem of 1155096.3 (emmamglass/PATHGENN), a genome-scale metabolic model of Borrelia crocidurae str. Achema: 6 reactions and 6 genes.
The model file names no subsystems; reactions are grouped by the subsystem or pathway that their identifiers have in BiGG, VMH, KEGG or MetaCyc, so a group may be only a fragment of its pathway.
The model names genes by KEGG entries, such as mka:MK0192. These are probably homologs, not this organism's own genes.

reaction | equation | compartment | EC | gene rule | PMID
Magnesium-protoporphyrin IX chelatase | Mg + Protoporphyrin + H2O + ATP ⇌ Mg-protoporphyrin IX + ADP + Phosphate + 3 H+ | cytosol | 6.6.1.1 | mka:MK0192 or elq:Ga0102493_111846 | -
S-Adenosyl-L-Methionine:Cobalt-Precorrin-5B (C1)-Methyltransferase | Cobalt-precorrin 5B + S-Adenosyl-L-methionine ⇌ Cobalt-precorrin 6 + S-Adenosyl-homocysteine + H+ | cytosol | 2.1.1.195 | fpa:FPR_29210 | -
S-Adenosyl-L-methionine:precorrin-3B C17-methyltransferase | Precorrin 3B + S-Adenosyl-L-methionine ⇌ Precorrin 4 + S-Adenosyl-homocysteine + 2 H+ | cytosol | 2.1.1.131 | smul:SMUL_1562 | -
precorrin-3B C17-methyltransferase | Cobalt-precorrin 3 + S-Adenosyl-L-methionine ⇌ Cobalt-precorrin 4 + S-Adenosyl-homocysteine + H+ | cytosol | 2.1.1.131 | smul:SMUL_1562 | -
Coproporphyrinogen-Iii:S-Adenosyl-L-Methionine Oxidoreductase(Decarboxylating) | CoproporphyrinogenIII + 2 S-Adenosyl-L-methionine ⇌ ProtoporphyrinogenIX + 2 5'-Deoxyadenosine + 2 CO2 + 2 L-Methionine | cytosol | 1.3.98.3, 1.3.99.22 | cazo:G3A45_02800 | -
Anaerobic Cobalt Chelatase | Co2+ + Sirohydrochlorin ⇌ Cobalt-precorrin 2 + 2 H+ | cytosol | 4.99.1.3 | kal:KALB_1452 | -

Genes: mka:MK0192, elq:Ga0102493_111846, fpa:FPR_29210, cazo:G3A45_02800, kal:KALB_1452, smul:SMUL_1562

Subsystem: Porphyrin and chlorophyll metabolism